Lysine biosynthesis in Neisseria meningitidis serogroup B (strain NZ-05/33)
Subsystem of Path2Models BMID000000142612, a genome-scale metabolic model of Neisseria meningitidis serogroup B (strain NZ-05/33). It holds 15 reactions and 14 genes.
The model assigns no subsystems; reactions are grouped by the KEGG pathway of their KEGG reaction, so a group may be only a fragment of its pathway. Arrows are two-way because the pipeline did not curate directions.

- ATP + L-aspartate(1-) ⇌ 4-phosphonato-L-aspartic acid(2-) + ADP in the intracellular. ATP:L-aspartate 4-phosphotransferase (EC 2.7.2.4), encoded by NMBNZ0533_1476. KEGG R00480.
- H(+) + 4-phosphonato-L-aspartic acid(2-) + NADPH ⇌ L-aspartate 4-semialdehyde + NADP(+) + phosphate in the intracellular. L-Aspartate-4-semialdehyde:NADP+ oxidoreductase (phosphorylating) (EC 1.2.1.11), encoded by NMBNZ0533_2013. KEGG R02291.
- H(+) + NADH(2-) + L-aspartate 4-semialdehyde ⇌ L-homoserine zwitterion + NAD(+) in the intracellular. L-Homoserine:NAD+ oxidoreductase (EC 1.1.1.3), encoded by NMBNZ0533_1194. KEGG R01773.
- H(+) + L-aspartate 4-semialdehyde + NADPH ⇌ L-homoserine zwitterion + NADP(+) in the intracellular. L-homoserine:NADP+ oxidoreductase (EC 1.1.1.3), encoded by NMBNZ0533_1194. KEGG R01775.
- H(+) + NADPH + (S)-2,3-dihydrodipicolinate ⇌ (S)-2,3,4,5-tetrahydrodipicolinate(2-) + NADP(+) in the intracellular. 2,3,4,5-Tetrahydrodipicolinate:NADP+ oxidoreductase (EC 1.3.1.26), encoded by NMBNZ0533_0205. KEGG R04199.
- H(+) + NADH(2-) + (S)-2,3-dihydrodipicolinate ⇌ (S)-2,3,4,5-tetrahydrodipicolinate(2-) + NAD(+) in the intracellular. 2,3,4,5-Tetrahydrodipicolinate:NAD+ oxidoreductase (EC 1.3.1.26), encoded by NMBNZ0533_0205. KEGG R04198.
- H2O + (S)-2,3,4,5-tetrahydrodipicolinate(2-) + succinyl-CoA(5-) ⇌ CoA + L-2-succinylamino-6-oxoheptanedioate(3-) in the intracellular. Succinyl-CoA:2,3,4,5-tetrahydropyridine-2,6-dicarboxylate N-succinyltransferase (EC 2.3.1.117), encoded by NMBNZ0533_1910. KEGG R04365.
- L-2-succinylamino-6-oxoheptanedioate(3-) + L-glutamate ⇌ N-(3-carboxylatopropionyl)-LL-2,6-diaminopimelate(2-) + 2-oxoglutarate in the intracellular. N-Succinyl-L-2,6-diaminoheptanedioate:2-oxoglutarate amino-transferase (EC 2.6.1.17), encoded by NMBNZ0533_0942 or NMBNZ0533_1358. KEGG R04475.
- succinate(2-) + (2S,6S)-2,6-diaminopimelic acid dizwitterion ⇌ N-(3-carboxylatopropionyl)-LL-2,6-diaminopimelate(2-) + H2O in the intracellular. N-Succinyl-LL-2,6-diaminoheptanedioate amidohydrolase (EC 3.5.1.18), encoded by NMBNZ0533_1508. KEGG R02734.
- pyruvate + L-aspartate 4-semialdehyde ⇌ H(+) + H2O + (4S)-4-hydroxy-2,3,4,5-tetrahydro-(2S)-dipicolinate in the intracellular. L-aspartate-4-semialdehyde hydro-lyase [adding pyruvate and cyclizing; (2S,4S)-4-hydroxy-2,3,4,5-tetrahydrodipicolinate-forming] (EC 4.3.3.-, 4.3.3.7), encoded by NMBNZ0533_0980. KEGG R10147.
- H(+) + UDP-N-acetylmuramoyl-L-alanyl-D-glutamyl-6-carboxy-L-lysyl-D-alanyl-D-alanine + ADP + phosphate ⇌ UDP-N-acetylmuramoyl-L-alanyl-D-gamma-glutamyl-meso-2,6-diaminoheptanedioate(4-) + ATP + D-alanyl-D-alanine in the intracellular. UDP-N-acetylmuramoyl-L-alanyl-D-glutamyl-meso-2,6-diaminoheptanedioate:D-alanyl-D-alanine ligase(ADP-forming) (EC 6.3.2.10, 6.3.2.15), encoded by NMBNZ0533_1833. KEGG R04617.
- H(+) + UDP-N-acetylmuramoyl-L-alanyl-D-gamma-glutamyl-meso-2,6-diaminoheptanedioate(4-) + ADP + phosphate ⇌ ATP + meso-2,6-diaminopimelic acid dizwitterion + UDP-N-acetylmuramoyl-L-alanyl-D-glutamate(4-) in the intracellular. UDP-N-acetylmuramoyl-L-alanyl-D-glutamate:(L)-meso-2,6-diaminoheptanedioate gamma-ligase (ADP-forming) (EC 6.3.2.13), encoded by NMBNZ0533_1835. KEGG R02788.
- (2S,6S)-2,6-diaminopimelic acid dizwitterion ⇌ meso-2,6-diaminopimelic acid dizwitterion in the intracellular. LL-2,6-Diaminoheptanedioate 2-epimerase (EC 5.1.1.7), encoded by NMBNZ0533_0812. KEGG R02735.
- H(+) + meso-2,6-diaminopimelic acid dizwitterion ⇌ CO(2) + L-lysinium(1+) in the intracellular. meso-2,6-diaminoheptanedioate carboxy-lyase (L-lysine-forming) (EC 4.1.1.20), encoded by NMBNZ0533_0347. KEGG R00451.
- H2O + but-1-ene-1,2,4-tricarboxylate ⇌ (2R)-homocitrate in the intracellular. 2-Hydroxybutane-1,2,4-tricarboxylate hydro-lyase (EC 4.2.1.114, 4.2.1.36, 4.2.1.79), encoded by NMBNZ0533_1816. KEGG R03444.